Cardiolipin Biosynthesis CL(18:4(6Z,9Z,12Z,15Z)/18:1(9Z)/18:0/18:4(6Z,9Z,12Z,15Z)) (SMP0297771)

Organism: Mus musculus
Category: Metabolite Pathway / Metabolic

Description
Cardiolipin (CL) is an important component of the inner mitochondrial membrane where it constitutes about 20% of the total lipid composition. It is essential for the optimal function of numerous enzymes that are involved in mitochondrial energy metabolism (Wikipedia). Cardiolipin biosynthesis occurs mainly in the mitochondria, but there also exists an alternative synthesis route for CDP-diacylglycerol that takes place in the endoplasmic reticulum. This second route may supplement this pathway. All membrane-localized enzymes are coloured dark green in the image. First, dihydroxyacetone phosphate (or glycerone phosphate) from glycolysis is used by the cytosolic enzyme glycerol-3-phosphate dehydrogenase [NAD(+)] to synthesize sn-glycerol 3-phosphate. Second, the mitochondrial outer membrane enzyme glycerol-3-phosphate acyltransferase esterifies an acyl-group to the sn-1 position of sn-glycerol 3-phosphate to form 1-acyl-sn-glycerol 3-phosphate (lysophosphatidic acid or LPA). Third, the enzyme 1-acyl-sn-glycerol-3-phosphate acyltransferase converts LPA into phosphatidic acid (PA or 1,2-diacyl-sn-glycerol 3-phosphate) by esterifying an acyl-group to the sn-2 position of the glycerol backbone. PA is then transferred to the inner mitochondrial membrane to continue cardiolipin synthesis. Fourth, magnesium-dependent phosphatidate cytidylyltransferase catalyzes the conversion of PA into CDP-diacylglycerol. Fifth, CDP-diacylglycerol--glycerol-3-phosphate 3-phosphatidyltransferase synthesizes phosphatidylglycerophosphate (PGP). Sixth, phosphatidylglycerophosphatase and protein-tyrosine phosphatase dephosphorylates PGP to form phosphatidylglycerol (PG). Last, cardiolipin synthase catalyzes the synthesis of cardiolipin by transferring a phosphatidyl group from a second CDP-diacylglycerol to PG. It requires a divalent metal cation cofactor.

References
PMID 3027100, PMID 3755721, PMID 3015943, PMID 1721057, PMID 16682971, PMID 16141072